One subsystem of AGORA2 Escherichia coli 2729250, a genome-scale metabolic model of Escherichia coli 2729250, version 2.01: 23 reactions and 21 genes.

1. Carbamoyl-Phosphate Synthase (Glutamine-Hydrolysing), EC 6.3.5.5
   2 ATP + L-glutamine + H2O + Bicarbonate → 2 ADP + Carbamoyl phosphate + L-glutamate + 2 H+ + phosphate  (cytosol)
   Genes: 1116004.3.24_4.peg or 1116004.3.25_1.peg

2. aspartate carbamoyltransferase, EC 2.1.3.2
   L-aspartate + Carbamoyl phosphate → N-Carbamoyl-L-aspartate + H+ + phosphate  (cytosol)
   Genes: 1116004.3.4701_5.peg

3. Dihydroorotase, EC 3.5.2.3
   (S)-dihydroorotate + H2O ⇌ N-Carbamoyl-L-aspartate + H+  (cytosol)
   Genes: 1116004.3.1142_6.peg

4. CTP Synthase (Glutamine), EC 6.3.4.2
   ATP + L-glutamine + H2O + UTP → ADP + CTP + L-glutamate + 2 H+ + phosphate  (cytosol)
   Genes: 1116004.3.3034_19.peg

5. dihydoorotic acid dehydrogenase (quinone8), EC 1.3.5.2
   (S)-dihydroorotate + Ubiquinone-8 → Orotate + Ubiquinol-8  (cytosol)
   Genes: 1116004.3.1021_7.peg

6. Orotidine-5-phosphate pyrophosphate phosphoribosyltransferase, EC 2.4.2.10
   Orotate + 5-Phospho-alpha-D-ribose 1-diphosphate → Orotidine 5-phosphate + Diphosphate  (cytosol)
   Genes: 1116004.3.4007_13.peg

7. Orotidine-5-Phosphate Decarboxylase, EC 4.1.1.23
   H+ + Orotidine 5-phosphate → CO2 + UMP  (cytosol)
   Genes: 1116004.3.1467_14.peg

8. dihydroorotic acid (menaquinone-8), EC 1.3.5.2
   (S)-dihydroorotate + Menaquinone 8 → Menaquinol 8 + Orotate  (cytosol)
   Genes: 1116004.3.1021_7.peg

9. Uridine Kinase (ATP:Uridine), EC 2.7.1.213, 2.7.1.48
   ATP + Uridine → ADP + H+ + UMP  (cytosol)
   Genes: EC2729250_RS11495 or WP_001295424.1 or (WP_000808376.1 or EC2729250_RS15490)

10. cytidine kinase (dCTP:Cytidine), EC 2.7.1.48
   Cytidine + dCTP → CMP + dCDP + H+  (cytosol)
   Genes: EC2729250_RS11495 or (EC2729250_RS15490 or WP_000808376.1)

11. cytidine kinase (dUTP:Cytidine), EC 2.7.1.48
   Cytidine + dUTP → CMP + dUDP + H+  (cytosol)
   Genes: EC2729250_RS11495 or (EC2729250_RS15490 or WP_000808376.1)

12. cytidine kinase (dATP:Cytidine), EC 2.7.1.48
   Cytidine + dATP → CMP + dADP + H+  (cytosol)
   Genes: EC2729250_RS11495 or (EC2729250_RS15490 or WP_000808376.1)

13. cytidine kinase (dGTP:Cytidine), EC 2.7.1.48
   Cytidine + dGTP → CMP + dGDP + H+  (cytosol)
   Genes: EC2729250_RS11495 or (WP_000808376.1 or EC2729250_RS15490)

14. cytidine kinase (dTTP:Cytidine), EC 2.7.1.48
   Cytidine + dTTP → CMP + dTDP + H+  (cytosol)
   Genes: EC2729250_RS11495 or (WP_000808376.1 or EC2729250_RS15490)

15. uridine kinase (GTP:Uridine), EC 2.7.1.48
   GTP + Uridine → GDP + H+ + UMP  (cytosol)
   Genes: EC2729250_RS11495 or WP_001295424.1 or (EC2729250_RS15490 or WP_000808376.1)

16. uridine kinase (ITP:Uridine), EC 2.7.1.48
   ITP(3-) + Uridine → H+ + IDP(3-) + UMP  (cytosol)
   Genes: EC2729250_RS11495 or WP_001295424.1 or (WP_000808376.1 or EC2729250_RS15490)

17. uridine kinase (UTP:Uridine), EC 2.7.1.48
   Uridine + UTP → H+ + UDP + UMP  (cytosol)
   Genes: EC2729250_RS11495 or (EC2729250_RS15490 or WP_000808376.1)

18. uridine kinase (dCTP:Uridine), EC 2.7.1.48
   dCTP + Uridine → dCDP + H+ + UMP  (cytosol)
   Genes: EC2729250_RS11495 or (WP_000808376.1 or EC2729250_RS15490)

19. uridine kinase (dUTP:Uridine), EC 2.7.1.48
   dUTP + Uridine → dUDP + H+ + UMP  (cytosol)
   Genes: EC2729250_RS11495 or (EC2729250_RS15490 or WP_000808376.1)

20. uridine kinase (dATP:Uridine), EC 2.7.1.48
   dATP + Uridine → dADP + H+ + UMP  (cytosol)
   Genes: EC2729250_RS11495 or (WP_000808376.1 or EC2729250_RS15490)

21. uridine kinase (dGTP:Uridine), EC 2.7.1.48
   dGTP + Uridine → dGDP + H+ + UMP  (cytosol)
   Genes: EC2729250_RS11495 or (WP_000808376.1 or EC2729250_RS15490)

22. uridine kinase (dTTP:Uridine), EC 2.7.1.48
   dTTP + Uridine → dTDP + H+ + UMP  (cytosol)
   Genes: EC2729250_RS11495 or (WP_000808376.1 or EC2729250_RS15490)

23. yUMP synthetase, EC 4.2.1.70
   alpha-D-Ribose 5-phosphate + uracil ⇌ H2O + Pseudouridine 5-phosphate  (cytosol)
   Genes: (EC2729250_RS18140 and EC2729250_RS12830) or (EC2729250_RS07345 and EC2729250_RS00265 and EC2729250_RS12195 and EC2729250_RS06660 and EC2729250_RS14150 and (EC2729250_RS05945 or WP_000846343.1))

Genes: 1116004.3.4701_5.peg, 1116004.3.24_4.peg, 1116004.3.25_1.peg, 1116004.3.3034_19.peg, 1116004.3.1021_7.peg, 1116004.3.1142_6.peg, 1116004.3.1467_14.peg, 1116004.3.4007_13.peg, EC2729250_RS11495, WP_001295424.1, WP_000808376.1, EC2729250_RS15490, EC2729250_RS18140, EC2729250_RS12830, EC2729250_RS07345, EC2729250_RS00265, EC2729250_RS12195, EC2729250_RS06660, EC2729250_RS14150, EC2729250_RS05945, WP_000846343.1

Subsystem: Pyrimidine synthesis